One subsystem of Path2Models BMID000000141798, a genome-scale metabolic model of Colwellia psychrerythraea (strain 34H / ATCC BAA-681): 35 reactions and 46 genes.
The model assigns no subsystems; reactions are grouped by the KEGG pathway of their KEGG reaction, so a group may be only a fragment of its pathway. Arrows are two-way because the pipeline did not curate directions.

reaction | equation | compartment | EC | gene rule | PMID
succinyl-CoA:acetoacetate CoA-transferase | acetoacetate + succinyl-CoA(5-) ⇌ acetoacetyl-CoA(4-) + succinate(2-) | intracellular | 2.8.3.5 | CPS_1597 or CPS_1598 | -
Acetyl-CoA:acetyl-CoA C-acetyltransferase | CoA + acetoacetyl-CoA(4-) ⇌ 2 acetyl-CoA(4-) | intracellular | 2.3.1.16, 2.3.1.9 | CPS_1605 or CPS_2626 | -
(S)-3-hydroxy-3-methylglutaryl-CoA acetoacetate-lyase (acetyl-CoA-forming) | acetoacetate + acetyl-CoA(4-) ⇌ (3S)-3-hydroxy-3-methylglutaryl-CoA(5-) | intracellular | 4.1.3.4 | CPS_1599 or MetaCyc_GI48_1599_MONOMER | -
(S)-3-Hydroxy-3-methylglutaryl-CoA hydro-lyase (trans-3-methylglutaconyl-CoA-forming) | H2O + 3-methylglutaconyl-CoA ⇌ (3S)-3-hydroxy-3-methylglutaryl-CoA(5-) | intracellular | 4.2.1.18 | CPS_1601 or MetaCyc_GI48_1601_MONOMER | -
acetyl-CoA:propanoyl-CoA 2-C-acetyltransferase | CoA + 2-methylacetoacetyl-CoA(4-) ⇌ acetyl-CoA(4-) + propionyl-CoA(4-) | intracellular | 2.3.1.16, 2.3.1.9 | CPS_0392 or CPS_3157 | -
(S)-Methylmalonate semialdehyde:NAD+ oxidoreductase (CoA-propanoylating) | CoA + NAD(+) + (S)-methylmalonate semialdehyde ⇌ NADH(2-) + CO(2) + propionyl-CoA(4-) | intracellular | 1.2.1.27 | CPS_0098 or CPS_1432 or CPS_3423 or CPS_4060 | -
R07603 | 2 H(+) + (S)-3-methyl-2-oxovalerate + Thiamine diphosphate ⇌ CO(2) + 2-Methyl-1-hydroxybutyl-TPP | intracellular | 1.2.4.4 | CPS_1582 or CPS_1583 or CPS_0826 or CPS_1584 or CPS_4805 | -
R07604 | H(+) + [Dihydrolipoyllysine-residue (2-methylpropanoyl)transferase] S-(2-methylbutanoyl)dihydrolipoyllysine + Thiamine diphosphate ⇌ 2-Methyl-1-hydroxybutyl-TPP + Enzyme N6-(lipoyl)lysine | intracellular | 1.2.4.4 | CPS_1582 or CPS_1583 or CPS_0826 or CPS_1584 or CPS_4805 | -
enzyme N6-(dihydrolipoyl)lysine:NAD+ oxidoreductase | H(+) + NADH(2-) + Enzyme N6-(lipoyl)lysine ⇌ dihydrolipoylprotein + NAD(+) | intracellular | 1.8.1.4 | CPS_0826 or CPS_4805 or CPS_2219 or CPS_2220 or CPS_1582 or CPS_1583 or CPS_1584 or CPS_3051 or CPS_3052 or CPS_4806 or CPS_4808 | -
(S)-2-methylbutanoyl-CoA:enzyme N6-(dihydrolipoyl)lysine S-(2-methylbutanoyl)transferase | dihydrolipoylprotein + 2-methylbutanoyl-CoA ⇌ CoA + [Dihydrolipoyllysine-residue (2-methylpropanoyl)transferase] S-(2-methylbutanoyl)dihydrolipoyllysine | intracellular | 2.3.1.168 | CPS_1584 or CPS_0826 or CPS_1582 or CPS_1583 or CPS_4805 | -
2-methylpropanoyl-CoA:enzyme N6-(dihydrolipoyl)lysine S-(2-methylpropanoyl)transferase | dihydrolipoylprotein + isobutyryl-CoA ⇌ CoA + [Dihydrolipoyllysine-residue (2-methylpropanoyl)transferase] S-(2-methylpropanoyl)dihydrolipoyllysine | intracellular | 2.3.1.168 | CPS_1584 | -
R07600 | H(+) + [Dihydrolipoyllysine-residue (2-methylpropanoyl)transferase] S-(2-methylpropanoyl)dihydrolipoyllysine + Thiamine diphosphate ⇌ 2-Methyl-1-hydroxypropyl-TPP + Enzyme N6-(lipoyl)lysine | intracellular | 1.2.4.4 | CPS_1582 or CPS_1583 | -
R07599 | 2 H(+) + 3-methyl-2-oxobutanoate + Thiamine diphosphate ⇌ CO(2) + 2-Methyl-1-hydroxypropyl-TPP | intracellular | 1.2.4.4 | CPS_1582 or CPS_1583 | -
R07601 | 2 H(+) + 4-methyl-2-oxopentanoate + Thiamine diphosphate ⇌ CO(2) + 3-Methyl-1-hydroxybutyl-TPP | intracellular | 1.2.4.4 | CPS_1582 or CPS_1583 | -
R07602 | H(+) + [Dihydrolipoyllysine-residue (2-methylpropanoyl)transferase] S-(3-methylbutanoyl)dihydrolipoyllysine + Thiamine diphosphate ⇌ 3-Methyl-1-hydroxybutyl-TPP + Enzyme N6-(lipoyl)lysine | intracellular | 1.2.4.4 | CPS_1582 or CPS_1583 | -
3-methylbutanoyl-CoA:enzyme N6-(dihydrolipoyl)lysine S-(3-methylbutanoyl)transferase | dihydrolipoylprotein + isovaleryl-CoA ⇌ CoA + [Dihydrolipoyllysine-residue (2-methylpropanoyl)transferase] S-(3-methylbutanoyl)dihydrolipoyllysine | intracellular | 2.3.1.168 | CPS_1584 | -
(3R)-beta-leucine:NAD+ oxidoreductase(deaminating) | H2O + (3R)-beta-leucine zwitterion + NAD(+) ⇌ H(+) + NADH(2-) + NH4(+) + 3-oxo-4-methylpentanoate | intracellular | 1.4.1.9 | CPS_2904 | -
L-leucine:NAD+ oxidoreductase (deaminating) | H(+) + NADH(2-) + NH4(+) + 4-methyl-2-oxopentanoate ⇌ L-leucine zwitterion + H2O + NAD(+) | intracellular | 1.4.1.9 | CPS_2904 or CPS_4845 | -
L-Leucine:2-oxoglutarate aminotransferase | 4-methyl-2-oxopentanoate + L-glutamate ⇌ L-leucine zwitterion + 2-oxoglutarate | intracellular | 2.6.1.42, 2.6.1.6, 2.6.1.67 | CPS_4845 or CPS_2904 or MetaCyc_GI48_4846_MONOMER | -
L-Valine:2-oxoglutarate aminotransferase | 3-methyl-2-oxobutanoate + L-glutamate ⇌ L-valine zwitterion + 2-oxoglutarate | intracellular | 2.6.1.42, 2.6.1.6 | CPS_4845 or CPS_2904 or CPS_3232 or MetaCyc_GI48_4846_MONOMER | -
L-Isoleucine:2-oxoglutarate aminotransferase | 2-oxoglutarate + L-isoleucine zwitterion ⇌ (S)-3-methyl-2-oxovalerate + L-glutamate | intracellular | 2.6.1.42, 2.6.1.67 | CPS_4845 or CPS_2904 or MetaCyc_GI48_4846_MONOMER | -
L-Isoleucine:oxygen oxidoreductase (deaminating) | H2O + L-isoleucine zwitterion + dioxygen ⇌ NH4(+) + hydrogen peroxide + (S)-3-methyl-2-oxovalerate | intracellular | 1.4.3.2 | CPS_4845 | -
L-Valine:NAD+ oxidoreductase(deaminating) | H(+) + NADH(2-) + NH4(+) + 3-methyl-2-oxobutanoate ⇌ L-valine zwitterion + H2O + NAD(+) | intracellular | 1.4.1.23, 1.4.1.9 | CPS_2904 or CPS_3232 or CPS_4845 | -
3-Hydroxy-2-methylpropanoate:NAD+ oxidoreductase | 3-hydroxy-2-isobutyrate + NAD(+) ⇌ H(+) + NADH(2-) + (S)-methylmalonate semialdehyde | intracellular | 1.1.1.31, 1.1.1.35 | CPS_0393 or CPS_3156 or CPS_2007 or CPS_3424 or MetaCyc_GI48_2007_MONOMER or MetaCyc_GI48_3424_MONOMER | -
(S)-Methylmalonate semialdehyde:NAD+ oxidoreductase | H2O + NAD(+) + (S)-methylmalonate semialdehyde ⇌ 2 H(+) + NADH(2-) + methylmalonate(2-) | intracellular | 1.2.1.3 | CPS_1885 or CPS_3862 or CPS_4669 | -
(2S,3S)-3-hydroxy-2-methylbutanoyl-CoA:NAD+ oxidoreductase | H(+) + NADH(2-) + 2-methylacetoacetyl-CoA(4-) ⇌ (2S,3S)-3-hydroxy-2-methylbutanoyl-CoA(4-) + NAD(+) | intracellular | 1.1.1.178, 1.1.1.35 | CPS_0393 or CPS_3156 | -
(2S,3S)-3-Hydroxy-2-methylbutanoyl-CoA hydro-liase | H2O + 2-methylbut-2-enoyl-CoA ⇌ (2S,3S)-3-hydroxy-2-methylbutanoyl-CoA(4-) | intracellular | 4.2.1.17 | CPS_0393 or CPS_3156 | -
L-3-amino-isobutanoate:2-oxoglutarate aminotransferase | 2-oxoglutarate + (S)-3-aminoisobutyric acid zwitterion ⇌ L-glutamate + (S)-methylmalonate semialdehyde | intracellular | 2.6.1.22 | CPS_4664 or MetaCyc_GI48_4665_MONOMER | -
L-Alanine:3-oxopropanoate aminotransferase | L-alanine zwitterion + (S)-methylmalonate semialdehyde ⇌ (S)-3-aminoisobutyric acid zwitterion + pyruvate | intracellular | 2.6.1.18 | CPS_0099 or CPS_4059 | -
3-Methylcrotonoyl-CoA:carbon-dioxide ligase (ADP-forming) | H(+) + ADP + phosphate + 3-methylglutaconyl-CoA ⇌ ATP + 3-methylbut-2-enoyl-CoA + bicarbonate | intracellular | 6.4.1.4 | CPS_1600 or CPS_1602 | -
3-Hydroxyisopentyl-CoA hydro-lyase | H2O + 3-methylbut-2-enoyl-CoA ⇌ 3-hydroxyisovaleryl-CoA | intracellular | 4.2.1.17 | CPS_0393 or CPS_3156 | -
3-methylbutanoyl-CoA:(acceptor) 2,3-oxidoreductase | H(+) + isovaleryl-CoA + FAD ⇌ H(+) + FADH2 + 3-methylbut-2-enoyl-CoA | intracellular | 1.3.8.4, 1.3.8.7, 1.3.99.10, 1.3.99.3 | CPS_1603 or CPS_0666 | -
(S)-3-Hydroxyisobutyryl-CoA hydro-lyase | H2O + methacrylyl-CoA ⇌ (S)-3-hydroxyisobutyryl-CoA | intracellular | 4.2.1.17 | CPS_0393 or CPS_3156 | -
2-methylpropanoyl-CoA:(acceptor) 2,3-oxidoreductase | AH2 + methacrylyl-CoA ⇌ isobutyryl-CoA + an oxidized electron acceptor | intracellular | 1.3.8.1, 1.3.8.7, 1.3.99.-, 1.3.99.12 | CPS_0666 | -
(S)-2-methylbutanoyl-CoA:acceptor 2,3-oxidoreductase | AH2 + 2-methylbut-2-enoyl-CoA ⇌ 2-methylbutanoyl-CoA + an oxidized electron acceptor | intracellular | 1.3.8.1, 1.3.8.7, 1.3.99.12, 1.3.99.2, 1.3.99.3 | CPS_0666 | -

Subsystem: Valine, leucine and isoleucine degradation